# Teichoic acid biosynthesis - Vibrio cholerae O1 IEC224
KEGG pathway vci00552
Organism: Vibrio cholerae O1 IEC224 (Prokaryotes > Bacteria > other Gammaproteobacteria > Vibrio)
Genes are placed on KEGG's reference pathway by orthology. The organism may not use every step.
Class: Metabolism > Glycan biosynthesis and metabolism

## Reactions
  di-trans,poly-cis-Undecaprenyl diphosphate => di-trans,poly-cis-Undecaprenyl phosphate. di-trans,poly-cis-Undecaprenyl diphosphate + H2O <=> di-trans,poly-cis-Undecaprenyl phosphate + Orthophosphate (R05627, EC 3.6.1.27). Catalysed by undecaprenyl-diphosphatase: O3Y_02485; undecaprenyl-diphosphatase: O3Y_11920.
  UDP-N-acetyl-alpha-D-glucosamine => UDP-2-acetamido-4-dehydro-2,6-dideoxyglucose. UDP-N-acetyl-alpha-D-glucosamine <=> UDP-2-acetamido-4-dehydro-2,6-dideoxyglucose + H2O (R10266, EC 4.2.1.135). Catalysed by UDP-N-acetylglucosamine 4,6-dehydratase: O3Y_01210.
